YL31 (AGStecher/OMM12-Resource): glyoxylate assimilation
Organism: Flavonifractor plautii
5 reactions and 6 genes.

1. 3-Hydroxypropionyl-CoA hydro-lyase (rxn02181_c0), EC 4.2.1.116
   3-Hydroxypropanoyl-CoA ⇌ H2O + Acrylyl-CoA  (cytosol)
   Genes: QQR04801_1

2. Acetyl-CoA carbon-dioxide ligase (rxn05321_c0), EC 2.1.3.15
   Acetyl-CoA + carboxybiotin → Malonyl-CoA + BIOT  (cytosol)
   Genes: QQR05413_1 and QQR05414_1

3. 3-hydroxypropionate:NADP+ oxidoreductase (rxn16149_c0), EC 1.1.1.298
   H+ + NADPH + 3-Oxopropanoate → NADP + Hydracrylic acid  (cytosol)
   Genes: QQR04685_1

4. biotin-carboxyl-carrier-protein:carbon-dioxide ligase (ADP-forming) (rxn06672_c0), EC 6.3.4.14
   ATP + H2CO3 + Holo-[carboxylase] → Phosphate + H+ + ADP + Carboxybiotin-carboxyl-carrier protein  (cytosol)
   Genes: QQR05415_1 or QQR06753_1

5. Acetyl-CoA:carbon-dioxide ligase (ADP-forming) (rxn06673_c0), EC 2.1.3.15
   Acetyl-CoA + Carboxybiotin-carboxyl-carrier protein → Malonyl-CoA + Holo-[carboxylase]  (cytosol)
   Genes: QQR05413_1 and QQR05414_1

Genes: QQR04801_1, QQR05413_1, QQR05414_1, QQR05415_1, QQR06753_1, QQR04685_1